Pathway: Metabolic pathways - Qipengyuania profunda (part 1 of 5)
KEGG pathway qpr01100
Organism: Qipengyuania profunda (Prokaryotes > Bacteria > Alphaproteobacteria > Qipengyuania)
Projected from a reference pathway through KEGG orthologs, so not all of it need apply to this organism.
Only part of this genome's gene assignments is listed here.
Class: Pathway map

Fatty acid biosynthesis, elongation (module M00083, complete in this genome)
(1) Acetyl-[acyl-carrier protein] + Malonyl-[acyl-carrier protein] <=> Acetoacetyl-[acp]. Acetyl-[acyl-carrier protein] + Malonyl-[acyl-carrier protein] <=> Acetoacetyl-[acp] + CO2 + Acyl-carrier protein (R04355, EC 2.3.1.179). Catalysed by 3-oxoacyl-[acyl-carrier-protein] synthase II: fabF (SD421_12275).
(2) Acetoacetyl-[acp] <=> (3R)-3-Hydroxybutanoyl-[acyl-carrier protein]. (3R)-3-Hydroxybutanoyl-[acyl-carrier protein] + NADP+ <=> Acetoacetyl-[acp] + NADPH + H+ (R04533, EC 1.1.1.100). Catalysed by 3-oxoacyl-[acyl-carrier protein] reductase: SD421_07185, SD421_09665, fabG (SD421_09715), SD421_09880.
(3) (3R)-3-Hydroxybutanoyl-[acyl-carrier protein] <=> But-2-enoyl-[acyl-carrier protein]. (3R)-3-Hydroxybutanoyl-[acyl-carrier protein] <=> But-2-enoyl-[acyl-carrier protein] + H2O (R04428, EC 4.2.1.59). Catalysed by 3-hydroxyacyl-[acyl-carrier-protein] dehydratase: fabZ (SD421_12425).
(4) But-2-enoyl-[acyl-carrier protein] <=> Butyryl-[acp]. Butyryl-[acp] + NAD+ <=> But-2-enoyl-[acyl-carrier protein] + NADH + H+ (R04429, EC 1.3.1.9). Catalysed by enoyl-[acyl-carrier protein] reductase I: fabI (SD421_02250). Alternatively: Butyryl-[acp] + NADP+ <=> But-2-enoyl-[acyl-carrier protein] + NADPH + H+ (R04430, EC 1.3.1.10). Catalysed by enoyl-[acyl-carrier protein] reductase I: fabI.
(5) Butyryl-[acp] + Malonyl-[acyl-carrier protein] <=> 3-Oxohexanoyl-[acp]. Butyryl-[acp] + Malonyl-[acyl-carrier protein] <=> 3-Oxohexanoyl-[acp] + CO2 + Acyl-carrier protein (R04952, EC 2.3.1.179). Catalysed by 3-oxoacyl-[acyl-carrier-protein] synthase II: fabF.
(6) 3-Oxohexanoyl-[acp] <=> (3R)-3-Hydroxyhexanoyl-[acyl-carrier protein]. (3R)-3-Hydroxyhexanoyl-[acyl-carrier protein] + NADP+ <=> 3-Oxohexanoyl-[acp] + NADPH + H+ (R04953, EC 1.1.1.100). Catalysed by 3-oxoacyl-[acyl-carrier protein] reductase: SD421_07185, SD421_09665, fabG, SD421_09880.
(7) (3R)-3-Hydroxyhexanoyl-[acyl-carrier protein] <=> trans-Hex-2-enoyl-[acp]. (3R)-3-Hydroxyhexanoyl-[acyl-carrier protein] <=> trans-Hex-2-enoyl-[acp] + H2O (R04954, EC 4.2.1.59). Catalysed by 3-hydroxyacyl-[acyl-carrier-protein] dehydratase: fabZ.
(8) trans-Hex-2-enoyl-[acp] <=> Hexanoyl-[acp]. Hexanoyl-[acp] + NAD+ <=> trans-Hex-2-enoyl-[acp] + NADH + H+ (R04955, EC 1.3.1.9). Catalysed by enoyl-[acyl-carrier protein] reductase I: fabI. Alternatively: Hexanoyl-[acp] + NADP+ <=> trans-Hex-2-enoyl-[acp] + NADPH + H+ (R04956, EC 1.3.1.10). Catalysed by enoyl-[acyl-carrier protein] reductase I: fabI.
(9) Hexanoyl-[acp] + Malonyl-[acyl-carrier protein] <=> 3-Oxooctanoyl-[acp]. Hexanoyl-[acp] + Malonyl-[acyl-carrier protein] <=> 3-Oxooctanoyl-[acp] + CO2 + Acyl-carrier protein (R04957, EC 2.3.1.179). Catalysed by 3-oxoacyl-[acyl-carrier-protein] synthase II: fabF.
(10) 3-Oxooctanoyl-[acp] <=> (3R)-3-Hydroxyoctanoyl-[acyl-carrier protein]. (3R)-3-Hydroxyoctanoyl-[acyl-carrier protein] + NADP+ <=> 3-Oxooctanoyl-[acp] + NADPH + H+ (R04536, EC 1.1.1.100). Catalysed by 3-oxoacyl-[acyl-carrier protein] reductase: SD421_07185, SD421_09665, fabG, SD421_09880.
(11) (3R)-3-Hydroxyoctanoyl-[acyl-carrier protein] <=> trans-Oct-2-enoyl-[acp]. (3R)-3-Hydroxyoctanoyl-[acyl-carrier protein] <=> trans-Oct-2-enoyl-[acp] + H2O (R04537, EC 4.2.1.59). Catalysed by 3-hydroxyacyl-[acyl-carrier-protein] dehydratase: fabZ.
(12) trans-Oct-2-enoyl-[acp] <=> Octanoyl-[acp]. Octanoyl-[acp] + NAD+ <=> trans-Oct-2-enoyl-[acp] + NADH + H+ (R04958, EC 1.3.1.9). Catalysed by enoyl-[acyl-carrier protein] reductase I: fabI. Alternatively: Octanoyl-[acp] + NADP+ <=> trans-Oct-2-enoyl-[acp] + NADPH + H+ (R04959, EC 1.3.1.10). Catalysed by enoyl-[acyl-carrier protein] reductase I: fabI.
(13) Octanoyl-[acp] + Malonyl-[acyl-carrier protein] <=> 3-Oxodecanoyl-[acp]. Octanoyl-[acp] + Malonyl-[acyl-carrier protein] <=> 3-Oxodecanoyl-[acp] + CO2 + Acyl-carrier protein (R04960, EC 2.3.1.179). Catalysed by 3-oxoacyl-[acyl-carrier-protein] synthase II: fabF.
(14) 3-Oxodecanoyl-[acp] <=> (3R)-3-Hydroxydecanoyl-[acyl-carrier protein]. (3R)-3-Hydroxydecanoyl-[acyl-carrier protein] + NADP+ <=> 3-Oxodecanoyl-[acp] + NADPH (R04534, EC 1.1.1.100). Catalysed by 3-oxoacyl-[acyl-carrier protein] reductase: SD421_07185, SD421_09665, fabG, SD421_09880.
(15) (3R)-3-Hydroxydecanoyl-[acyl-carrier protein] <=> trans-Dec-2-enoyl-[acp]. (3R)-3-Hydroxydecanoyl-[acyl-carrier protein] <=> trans-Dec-2-enoyl-[acp] + H2O (R04535, EC 4.2.1.59). Catalysed by 3-hydroxyacyl-[acyl-carrier-protein] dehydratase: fabZ.
(16) trans-Dec-2-enoyl-[acp] <=> Decanoyl-[acp]. Decanoyl-[acp] + NAD+ <=> trans-Dec-2-enoyl-[acp] + NADH + H+ (R04961, EC 1.3.1.9). Catalysed by enoyl-[acyl-carrier protein] reductase I: fabI. Alternatively: Decanoyl-[acp] + NADP+ <=> trans-Dec-2-enoyl-[acp] + NADPH + H+ (R04962, EC 1.3.1.10). Catalysed by enoyl-[acyl-carrier protein] reductase I: fabI.
(17) Decanoyl-[acp] + Malonyl-[acyl-carrier protein] <=> 3-Oxododecanoyl-[acp]. Decanoyl-[acp] + Malonyl-[acyl-carrier protein] <=> 3-Oxododecanoyl-[acp] + CO2 + Acyl-carrier protein (R04963, EC 2.3.1.179). Catalysed by 3-oxoacyl-[acyl-carrier-protein] synthase II: fabF.
(18) 3-Oxododecanoyl-[acp] <=> (3R)-3-Hydroxydodecanoyl-[acyl-carrier protein]. (3R)-3-Hydroxydodecanoyl-[acyl-carrier protein] + NADP+ <=> 3-Oxododecanoyl-[acp] + NADPH + H+ (R04964, EC 1.1.1.100). Catalysed by 3-oxoacyl-[acyl-carrier protein] reductase: SD421_07185, SD421_09665, fabG, SD421_09880.
(19) (3R)-3-Hydroxydodecanoyl-[acyl-carrier protein] <=> trans-Dodec-2-enoyl-[acp]. (3R)-3-Hydroxydodecanoyl-[acyl-carrier protein] <=> trans-Dodec-2-enoyl-[acp] + H2O (R04965, EC 4.2.1.59). Catalysed by 3-hydroxyacyl-[acyl-carrier-protein] dehydratase: fabZ.
(20) trans-Dodec-2-enoyl-[acp] <=> Dodecanoyl-[acyl-carrier protein]. Dodecanoyl-[acyl-carrier protein] + NAD+ <=> trans-Dodec-2-enoyl-[acp] + NADH + H+ (R04724, EC 1.3.1.9). Catalysed by enoyl-[acyl-carrier protein] reductase I: fabI. Alternatively: Dodecanoyl-[acyl-carrier protein] + NADP+ <=> trans-Dodec-2-enoyl-[acp] + NADPH + H+ (R04725, EC 1.3.1.10). Catalysed by enoyl-[acyl-carrier protein] reductase I: fabI.
(21) Dodecanoyl-[acyl-carrier protein] + Malonyl-[acyl-carrier protein] <=> 3-Oxotetradecanoyl-[acp]. Dodecanoyl-[acyl-carrier protein] + Malonyl-[acyl-carrier protein] <=> 3-Oxotetradecanoyl-[acp] + CO2 + Acyl-carrier protein (R04726, EC 2.3.1.179). Catalysed by 3-oxoacyl-[acyl-carrier-protein] synthase II: fabF.
(22) 3-Oxotetradecanoyl-[acp] <=> (3R)-3-Hydroxytetradecanoyl-[acyl-carrier protein]. (3R)-3-Hydroxytetradecanoyl-[acyl-carrier protein] + NADP+ <=> 3-Oxotetradecanoyl-[acp] + NADPH + H+ (R04566, EC 1.1.1.100). Catalysed by 3-oxoacyl-[acyl-carrier protein] reductase: SD421_07185, SD421_09665, fabG, SD421_09880.
(23) (3R)-3-Hydroxytetradecanoyl-[acyl-carrier protein] <=> trans-Tetradec-2-enoyl-[acp]. (3R)-3-Hydroxytetradecanoyl-[acyl-carrier protein] <=> trans-Tetradec-2-enoyl-[acp] + H2O (R04568, EC 4.2.1.59). Catalysed by 3-hydroxyacyl-[acyl-carrier-protein] dehydratase: fabZ.
(24) trans-Tetradec-2-enoyl-[acp] <=> Tetradecanoyl-[acp]. Tetradecanoyl-[acp] + NAD+ <=> trans-Tetradec-2-enoyl-[acp] + NADH + H+ (R04966, EC 1.3.1.9). Catalysed by enoyl-[acyl-carrier protein] reductase I: fabI. Alternatively: Tetradecanoyl-[acp] + NADP+ <=> trans-Tetradec-2-enoyl-[acp] + NADPH + H+ (R04967, EC 1.3.1.10). Catalysed by enoyl-[acyl-carrier protein] reductase I: fabI.
(25) Tetradecanoyl-[acp] + Malonyl-[acyl-carrier protein] <=> 3-Oxohexadecanoyl-[acp]. Tetradecanoyl-[acp] + Malonyl-[acyl-carrier protein] <=> 3-Oxohexadecanoyl-[acp] + CO2 + Acyl-carrier protein (R04968, EC 2.3.1.179). Catalysed by 3-oxoacyl-[acyl-carrier-protein] synthase II: fabF.
(26) 3-Oxohexadecanoyl-[acp] <=> (3R)-3-Hydroxypalmitoyl-[acyl-carrier protein]. (3R)-3-Hydroxypalmitoyl-[acyl-carrier protein] + NADP+ <=> 3-Oxohexadecanoyl-[acp] + NADPH + H+ (R04543, EC 1.1.1.100). Catalysed by 3-oxoacyl-[acyl-carrier protein] reductase: SD421_07185, SD421_09665, fabG, SD421_09880.
(27) (3R)-3-Hydroxypalmitoyl-[acyl-carrier protein] <=> trans-Hexadec-2-enoyl-[acp]. (3R)-3-Hydroxypalmitoyl-[acyl-carrier protein] <=> trans-Hexadec-2-enoyl-[acp] + H2O (R04544, EC 4.2.1.59). Catalysed by 3-hydroxyacyl-[acyl-carrier-protein] dehydratase: fabZ.
(28) trans-Hexadec-2-enoyl-[acp] <=> Hexadecanoyl-[acp]. Hexadecanoyl-[acp] + NAD+ <=> trans-Hexadec-2-enoyl-[acp] + NADH + H+ (R04969, EC 1.3.1.9). Catalysed by enoyl-[acyl-carrier protein] reductase I: fabI. Alternatively: Hexadecanoyl-[acp] + NADP+ <=> trans-Hexadec-2-enoyl-[acp] + NADPH + H+ (R04970, EC 1.3.1.10). Catalysed by enoyl-[acyl-carrier protein] reductase I: fabI.

beta-Oxidation (module M00087, complete in this genome)
(1) Palmitoyl-CoA <=> trans-Hexadec-2-enoyl-CoA. Palmitoyl-CoA + FAD <=> trans-Hexadec-2-enoyl-CoA + FADH2 (R01279, EC 1.3.8.7, 1.3.8.8). Catalysed by acyl-CoA dehydrogenase: SD421_04225, SD421_05205, SD421_06285, SD421_07180, SD421_15805; long-chain-acyl-CoA dehydrogenase: SD421_07595.
(2) trans-Hexadec-2-enoyl-CoA <=> (S)-3-Hydroxyhexadecanoyl-CoA. (S)-3-Hydroxyhexadecanoyl-CoA <=> trans-Hexadec-2-enoyl-CoA + H2O (R04738, EC 4.2.1.17). Catalysed by enoyl-CoA hydratase: SD421_15280.
(3) (S)-3-Hydroxyhexadecanoyl-CoA <=> 3-Oxopalmitoyl-CoA. (S)-3-Hydroxyhexadecanoyl-CoA + NAD+ <=> 3-Oxopalmitoyl-CoA + NADH + H+ (R04737, EC 1.1.1.35). Catalysed by 3-hydroxyacyl-CoA dehydrogenase: SD421_07120.
(4) 3-Oxopalmitoyl-CoA <=> Tetradecanoyl-CoA + Acetyl-CoA. Tetradecanoyl-CoA + Acetyl-CoA <=> CoA + 3-Oxopalmitoyl-CoA (R03991, EC 2.3.1.16). Catalysed by acetyl-CoA acyltransferase: SD421_03480, SD421_14225.
(5) Tetradecanoyl-CoA <=> trans-Tetradec-2-enoyl-CoA. Tetradecanoyl-CoA + FAD <=> trans-Tetradec-2-enoyl-CoA + FADH2 (R03990, EC 1.3.8.7, 1.3.8.8). Catalysed by acyl-CoA dehydrogenase: SD421_04225, SD421_05205, SD421_06285, SD421_07180, SD421_15805; long-chain-acyl-CoA dehydrogenase: SD421_07595.
(6) trans-Tetradec-2-enoyl-CoA <=> (S)-3-Hydroxytetradecanoyl-CoA. (S)-3-Hydroxytetradecanoyl-CoA <=> trans-Tetradec-2-enoyl-CoA + H2O (R04740, EC 4.2.1.17). Catalysed by enoyl-CoA hydratase: SD421_15280.
(7) (S)-3-Hydroxytetradecanoyl-CoA <=> 3-Oxotetradecanoyl-CoA. (S)-3-Hydroxytetradecanoyl-CoA + NAD+ <=> 3-Oxotetradecanoyl-CoA + NADH (R04739, EC 1.1.1.35). Catalysed by 3-hydroxyacyl-CoA dehydrogenase: SD421_07120.
(8) 3-Oxotetradecanoyl-CoA <=> Lauroyl-CoA + Acetyl-CoA. Lauroyl-CoA + Acetyl-CoA <=> CoA + 3-Oxotetradecanoyl-CoA (R03858, EC 2.3.1.16). Catalysed by acetyl-CoA acyltransferase: SD421_03480, SD421_14225.
(9) Lauroyl-CoA <=> 2-trans-Dodecenoyl-CoA. Lauroyl-CoA + FAD <=> 2-trans-Dodecenoyl-CoA + FADH2 (R03857, EC 1.3.8.7, 1.3.8.8). Catalysed by acyl-CoA dehydrogenase: SD421_04225, SD421_05205, SD421_06285, SD421_07180, SD421_15805; long-chain-acyl-CoA dehydrogenase: SD421_07595.
(10) 2-trans-Dodecenoyl-CoA <=> (S)-3-Hydroxydodecanoyl-CoA. (S)-3-Hydroxydodecanoyl-CoA <=> 2-trans-Dodecenoyl-CoA + H2O (R04170, EC 4.2.1.17). Catalysed by enoyl-CoA hydratase: SD421_15280.
(11) (S)-3-Hydroxydodecanoyl-CoA <=> 3-Oxododecanoyl-CoA. (S)-3-Hydroxydodecanoyl-CoA + NAD+ <=> 3-Oxododecanoyl-CoA + NADH + H+ (R04741, EC 1.1.1.35). Catalysed by 3-hydroxyacyl-CoA dehydrogenase: SD421_07120.
(12) 3-Oxododecanoyl-CoA <=> Decanoyl-CoA + Acetyl-CoA. Decanoyl-CoA + Acetyl-CoA <=> CoA + 3-Oxododecanoyl-CoA (R04742, EC 2.3.1.16). Catalysed by acetyl-CoA acyltransferase: SD421_03480, SD421_14225.
(13) Decanoyl-CoA <=> trans-Dec-2-enoyl-CoA. Decanoyl-CoA + FAD <=> trans-Dec-2-enoyl-CoA + FADH2 (R04754, EC 1.3.8.7, 1.3.8.8). Catalysed by acyl-CoA dehydrogenase: SD421_04225, SD421_05205, SD421_06285, SD421_07180, SD421_15805; long-chain-acyl-CoA dehydrogenase: SD421_07595.
(14) trans-Dec-2-enoyl-CoA <=> (S)-Hydroxydecanoyl-CoA. (S)-Hydroxydecanoyl-CoA <=> trans-Dec-2-enoyl-CoA + H2O (R04744, EC 4.2.1.17). Catalysed by enoyl-CoA hydratase: SD421_15280.
(15) (S)-Hydroxydecanoyl-CoA <=> 3-Oxodecanoyl-CoA. (S)-Hydroxydecanoyl-CoA + NAD+ <=> 3-Oxodecanoyl-CoA + NADH + H+ (R04743, EC 1.1.1.35). Catalysed by 3-hydroxyacyl-CoA dehydrogenase: SD421_07120.
(16) 3-Oxodecanoyl-CoA <=> Octanoyl-CoA + Acetyl-CoA. Octanoyl-CoA + Acetyl-CoA <=> CoA + 3-Oxodecanoyl-CoA (R03778, EC 2.3.1.16). Catalysed by acetyl-CoA acyltransferase: SD421_03480, SD421_14225.
(17) Octanoyl-CoA <=> trans-Oct-2-enoyl-CoA. Octanoyl-CoA + FAD <=> trans-Oct-2-enoyl-CoA + FADH2 (R03777, EC 1.3.8.7, 1.3.8.8). Catalysed by acyl-CoA dehydrogenase: SD421_04225, SD421_05205, SD421_06285, SD421_07180, SD421_15805; long-chain-acyl-CoA dehydrogenase: SD421_07595.
(18) trans-Oct-2-enoyl-CoA <=> (S)-3-Hydroxyoctanoyl-CoA. (S)-3-Hydroxyoctanoyl-CoA <=> trans-Oct-2-enoyl-CoA + H2O (R04746, EC 4.2.1.17). Catalysed by enoyl-CoA hydratase: SD421_15280.
(19) (S)-3-Hydroxyoctanoyl-CoA <=> 3-Oxooctanoyl-CoA. (S)-3-Hydroxyoctanoyl-CoA + NAD+ <=> 3-Oxooctanoyl-CoA + NADH + H+ (R04745, EC 1.1.1.35). Catalysed by 3-hydroxyacyl-CoA dehydrogenase: SD421_07120.
(20) 3-Oxooctanoyl-CoA <=> Hexanoyl-CoA + Acetyl-CoA. Hexanoyl-CoA + Acetyl-CoA <=> CoA + 3-Oxooctanoyl-CoA (R04747, EC 2.3.1.16). Catalysed by acetyl-CoA acyltransferase: SD421_03480, SD421_14225.
(21) Hexanoyl-CoA <=> trans-Hex-2-enoyl-CoA. Hexanoyl-CoA + FAD <=> trans-Hex-2-enoyl-CoA + FADH2 (R04751, EC 1.3.8.7, 1.3.8.8). Catalysed by acyl-CoA dehydrogenase: SD421_04225, SD421_05205, SD421_06285, SD421_07180, SD421_15805; long-chain-acyl-CoA dehydrogenase: SD421_07595.
(22) trans-Hex-2-enoyl-CoA <=> (S)-Hydroxyhexanoyl-CoA. (S)-Hydroxyhexanoyl-CoA <=> trans-Hex-2-enoyl-CoA + H2O (R04749, EC 4.2.1.17). Catalysed by enoyl-CoA hydratase: SD421_15280.
(23) (S)-Hydroxyhexanoyl-CoA <=> 3-Oxohexanoyl-CoA. (S)-Hydroxyhexanoyl-CoA + NAD+ <=> 3-Oxohexanoyl-CoA + NADH + H+ (R04748, EC 1.1.1.35). Catalysed by 3-hydroxyacyl-CoA dehydrogenase: SD421_07120.
(24) 3-Oxohexanoyl-CoA <=> Butanoyl-CoA + Acetyl-CoA. Acetyl-CoA + Butanoyl-CoA <=> CoA + 3-Oxohexanoyl-CoA (R01177, EC 2.3.1.16, 2.3.1.9). Catalysed by acetyl-CoA C-acetyltransferase: SD421_03530, SD421_07585, SD421_10310, SD421_12190; acetyl-CoA acyltransferase: SD421_03480, SD421_14225.
(25) Butanoyl-CoA <=> Crotonoyl-CoA. Butanoyl-CoA + FAD <=> FADH2 + Crotonoyl-CoA (R01175, EC 1.3.8.7). Catalysed by acyl-CoA dehydrogenase: SD421_04225, SD421_05205, SD421_06285, SD421_07180, SD421_15805.
(26) Crotonoyl-CoA <=> (S)-3-Hydroxybutanoyl-CoA. (S)-3-Hydroxybutanoyl-CoA <=> Crotonoyl-CoA + H2O (R03026, EC 4.2.1.17). Catalysed by enoyl-CoA hydratase: SD421_15280.
(27) (S)-3-Hydroxybutanoyl-CoA <=> Acetoacetyl-CoA. (S)-3-Hydroxybutanoyl-CoA + NAD+ <=> Acetoacetyl-CoA + NADH + H+ (R01975, EC 1.1.1.35). Catalysed by 3-hydroxyacyl-CoA dehydrogenase: SD421_07120.
(28) Acetoacetyl-CoA <=> Acetyl-CoA. 2 Acetyl-CoA <=> CoA + Acetoacetyl-CoA (R00238, EC 2.3.1.16, 2.3.1.9). Catalysed by acetyl-CoA C-acetyltransferase: SD421_03530, SD421_07585, SD421_10310, SD421_12190; acetyl-CoA acyltransferase: SD421_03480, SD421_14225.

Valine/isoleucine biosynthesis, pyruvate => valine / 2-oxobutanoate => isoleucine (module M00019, complete in this genome)
(1) Pyruvate <=> (S)-2-Acetolactate. (S)-2-Acetolactate + CO2 <=> 2 Pyruvate (R00226, EC 2.2.1.6). Catalysed by acetolactate synthase I/II/III large subunit: SD421_01415, SD421_08135, ilvB (SD421_11445), SD421_12330; acetolactate synthase I/III small subunit: ilvN (SD421_11455).
(2) (S)-2-Acetolactate <=> 3-Hydroxy-3-methyl-2-oxobutanoic acid (R05071, EC 1.1.1.86). Catalysed by ketol-acid reductoisomerase: ilvC (SD421_11460).
(3) 3-Hydroxy-3-methyl-2-oxobutanoic acid => (R)-2,3-Dihydroxy-3-methylbutanoate. (R)-2,3-Dihydroxy-3-methylbutanoate + NADP+ <=> 3-Hydroxy-3-methyl-2-oxobutanoic acid + NADPH + H+ (R04440, EC 1.1.1.86). Catalysed by ketol-acid reductoisomerase: ilvC.
* Alternative to steps 2-3: (S)-2-Acetolactate => (R)-2,3-Dihydroxy-3-methylbutanoate. (R)-2,3-Dihydroxy-3-methylbutanoate + NADP+ <=> (S)-2-Acetolactate + NADPH + H+ (R04439, EC 1.1.1.86). Catalysed by ketol-acid reductoisomerase: ilvC.
(4) (R)-2,3-Dihydroxy-3-methylbutanoate <=> 3-Methyl-2-oxobutanoic acid. (R)-2,3-Dihydroxy-3-methylbutanoate <=> 3-Methyl-2-oxobutanoic acid + H2O (R04441, EC 4.2.1.9). Catalysed by dihydroxy-acid dehydratase: ilvD (SD421_10105).
(5) 3-Methyl-2-oxobutanoic acid <=> L-Valine. L-Valine + 2-Oxoglutarate <=> 3-Methyl-2-oxobutanoic acid + L-Glutamate (R01214, EC 2.6.1.42). Catalysed by branched-chain amino acid aminotransferase: SD421_12145.
(6) New starting compound: 2-Oxobutanoate <=> (S)-2-Aceto-2-hydroxybutanoate. Pyruvate + 2-Oxobutanoate <=> (S)-2-Aceto-2-hydroxybutanoate + CO2 (R08648, EC 2.2.1.6). Catalysed by acetolactate synthase I/II/III large subunit: SD421_01415, SD421_08135, ilvB, SD421_12330; acetolactate synthase I/III small subunit: ilvN.
(7) (S)-2-Aceto-2-hydroxybutanoate <=> (R)-3-Hydroxy-3-methyl-2-oxopentanoate (R05069, EC 1.1.1.86). Catalysed by ketol-acid reductoisomerase: ilvC.
(8) (R)-3-Hydroxy-3-methyl-2-oxopentanoate => (R)-2,3-Dihydroxy-3-methylpentanoate. (R)-2,3-Dihydroxy-3-methylpentanoate + NADP+ <=> (R)-3-Hydroxy-3-methyl-2-oxopentanoate + NADPH + H+ (R05068, EC 1.1.1.86). Catalysed by ketol-acid reductoisomerase: ilvC.
(9) (R)-2,3-Dihydroxy-3-methylpentanoate <=> (S)-3-Methyl-2-oxopentanoic acid. (R)-2,3-Dihydroxy-3-methylpentanoate <=> (S)-3-Methyl-2-oxopentanoic acid + H2O (R05070, EC 4.2.1.9). Catalysed by dihydroxy-acid dehydratase: ilvD.
(10) (S)-3-Methyl-2-oxopentanoic acid <=> L-Isoleucine. L-Isoleucine + 2-Oxoglutarate <=> (S)-3-Methyl-2-oxopentanoic acid + L-Glutamate (R02199, EC 2.6.1.42). Catalysed by branched-chain amino acid aminotransferase: SD421_12145.

Lysine biosynthesis, succinyl-DAP pathway, aspartate => lysine (module M00016, complete in this genome)
(1) L-Aspartate <=> 4-Phospho-L-aspartate. ATP + L-Aspartate <=> ADP + 4-Phospho-L-aspartate (R00480, EC 2.7.2.4). Catalysed by aspartate kinase: SD421_04375.
(2) 4-Phospho-L-aspartate <=> L-Aspartate 4-semialdehyde. L-Aspartate 4-semialdehyde + Orthophosphate + NADP+ <=> 4-Phospho-L-aspartate + NADPH + H+ (R02291, EC 1.2.1.11). Catalysed by aspartate-semialdehyde dehydrogenase: SD421_09615.
(3) L-Aspartate 4-semialdehyde <=> (2S,4S)-4-Hydroxy-2,3,4,5-tetrahydrodipicolinate. L-Aspartate 4-semialdehyde + Pyruvate <=> (2S,4S)-4-Hydroxy-2,3,4,5-tetrahydrodipicolinate + H2O (R10147, EC 4.3.3.7). Catalysed by 4-hydroxy-tetrahydrodipicolinate synthase: dapA (SD421_09200).
(4) (2S,4S)-4-Hydroxy-2,3,4,5-tetrahydrodipicolinate <=> 2,3,4,5-Tetrahydrodipicolinate. 2,3,4,5-Tetrahydrodipicolinate + NAD+ + H2O <=> (2S,4S)-4-Hydroxy-2,3,4,5-tetrahydrodipicolinate + NADH + H+ (R04198, EC 1.17.1.8). Catalysed by 4-hydroxy-tetrahydrodipicolinate reductase: dapB (SD421_05850). Alternatively: 2,3,4,5-Tetrahydrodipicolinate + NADP+ + H2O <=> (2S,4S)-4-Hydroxy-2,3,4,5-tetrahydrodipicolinate + NADPH + H+ (R04199, EC 1.17.1.8). Catalysed by 4-hydroxy-tetrahydrodipicolinate reductase: dapB.
(5) 2,3,4,5-Tetrahydrodipicolinate <=> N-Succinyl-2-L-amino-6-oxoheptanedioate. Succinyl-CoA + 2,3,4,5-Tetrahydrodipicolinate + H2O <=> CoA + N-Succinyl-2-L-amino-6-oxoheptanedioate (R04365, EC 2.3.1.117). Catalysed by 2,3,4,5-tetrahydropyridine-2,6-dicarboxylate N-succinyltransferase: dapD (SD421_05190).
(6) N-Succinyl-2-L-amino-6-oxoheptanedioate <=> N-Succinyl-LL-2,6-diaminoheptanedioate. N-Succinyl-LL-2,6-diaminoheptanedioate + 2-Oxoglutarate <=> N-Succinyl-2-L-amino-6-oxoheptanedioate + L-Glutamate (R04475, EC 2.6.1.17). Catalysed by acetylornithine/N-succinyldiaminopimelate aminotransferase: SD421_01805.
(7) N-Succinyl-LL-2,6-diaminoheptanedioate <=> LL-2,6-Diaminoheptanedioate. N-Succinyl-LL-2,6-diaminoheptanedioate + H2O <=> Succinate + LL-2,6-Diaminoheptanedioate (R02734, EC 3.5.1.18). Catalysed by succinyl-diaminopimelate desuccinylase: dapE (SD421_05820).
(8) LL-2,6-Diaminoheptanedioate <=> meso-2,6-Diaminoheptanedioate (R02735, EC 5.1.1.7). Catalysed by diaminopimelate epimerase: dapF (SD421_12345).
(9) meso-2,6-Diaminoheptanedioate <=> L-Lysine. meso-2,6-Diaminoheptanedioate <=> L-Lysine + CO2 (R00451, EC 4.1.1.20). Catalysed by diaminopimelate decarboxylase: SD421_10150, lysA (SD421_13770).

Deoxyribonucleotide biosynthesis, ADP/GDP/CDP/UDP => dATP/dGTP/dCTP/dUTP (module M00053, complete in this genome)
(1) ADP <=> dADP. dADP + Thioredoxin disulfide + H2O <=> Thioredoxin + ADP (R02017, EC 1.17.4.1). Catalysed by ribonucleoside-diphosphate reductase alpha chain: SD421_03875; ribonucleoside-diphosphate reductase beta chain: SD421_03895.
(2) dADP <=> dATP. ATP + dADP <=> ADP + dATP (R01137, EC 2.7.4.6). Catalysed by nucleoside-diphosphate kinase: ndk (SD421_07920).
(3) New starting compound: GDP <=> dGDP. dGDP + Thioredoxin disulfide + H2O <=> GDP + Thioredoxin (R02019, EC 1.17.4.1). Catalysed by ribonucleoside-diphosphate reductase alpha chain: SD421_03875; ribonucleoside-diphosphate reductase beta chain: SD421_03895.
(4) dGDP <=> dGTP. ATP + dGDP <=> ADP + dGTP (R01857, EC 2.7.4.6). Catalysed by nucleoside-diphosphate kinase: ndk.
(5) New starting compound: CDP <=> dCDP. dCDP + Thioredoxin disulfide + H2O <=> Thioredoxin + CDP (R02024, EC 1.17.4.1). Catalysed by ribonucleoside-diphosphate reductase alpha chain: SD421_03875; ribonucleoside-diphosphate reductase beta chain: SD421_03895.
(6) dCDP <=> dCTP. ATP + dCDP <=> ADP + dCTP (R02326, EC 2.7.4.6). Catalysed by nucleoside-diphosphate kinase: ndk.
(7) New starting compound: UDP <=> dUDP. dUDP + Thioredoxin disulfide + H2O <=> Thioredoxin + UDP (R02018, EC 1.17.4.1). Catalysed by ribonucleoside-diphosphate reductase alpha chain: SD421_03875; ribonucleoside-diphosphate reductase beta chain: SD421_03895.
(8) dUDP <=> dUTP. ATP + dUDP <=> ADP + dUTP (R02331, EC 2.7.4.6). Catalysed by nucleoside-diphosphate kinase: ndk.

Gluconeogenesis, oxaloacetate => fructose-6P (module M00003, complete in this genome)
(1) Oxaloacetate <=> Phosphoenolpyruvate. ATP + Oxaloacetate <=> ADP + Phosphoenolpyruvate + CO2 (R00341, EC 4.1.1.49). Catalysed by phosphoenolpyruvate carboxykinase (ATP): SD421_13665.
(2) Phosphoenolpyruvate <=> 2-Phospho-D-glycerate. 2-Phospho-D-glycerate <=> Phosphoenolpyruvate + H2O (R00658, EC 4.2.1.11). Catalysed by enolase 1/2/3: eno (SD421_11195).
(3) 2-Phospho-D-glycerate <=> 3-Phospho-D-glycerate (R01518, EC 5.4.2.11). Catalysed by 2,3-bisphosphoglycerate-dependent phosphoglycerate mutase: gpmA (SD421_02100).
(4) 3-Phospho-D-glycerate <=> 3-Phospho-D-glyceroyl phosphate. ATP + 3-Phospho-D-glycerate <=> ADP + 3-Phospho-D-glyceroyl phosphate (R01512, EC 2.7.2.3). Catalysed by phosphoglycerate kinase: SD421_11780.
(5) 3-Phospho-D-glyceroyl phosphate <=> D-Glyceraldehyde 3-phosphate. D-Glyceraldehyde 3-phosphate + Orthophosphate + NAD+ <=> 3-Phospho-D-glyceroyl phosphate + NADH + H+ (R01061, EC 1.2.1.12). Catalysed by glyceraldehyde 3-phosphate dehydrogenase (phosphorylating): gap (SD421_11785).
(6) D-Glyceraldehyde 3-phosphate <=> Glycerone phosphate (R01015, EC 5.3.1.1). Catalysed by triosephosphate isomerase (TIM): tpiA (SD421_10510).
(7) Glycerone phosphate + D-Glyceraldehyde 3-phosphate <=> D-Fructose 1,6-bisphosphate. D-Fructose 1,6-bisphosphate <=> Glycerone phosphate + D-Glyceraldehyde 3-phosphate (R01068, EC 4.1.2.13). Catalysed by fructose-bisphosphate aldolase, class I: SD421_11750.
(8) D-Fructose 1,6-bisphosphate <=> D-Fructose 6-phosphate. D-Fructose 1,6-bisphosphate + H2O <=> D-Fructose 6-phosphate + Orthophosphate (R00762, EC 3.1.3.11). Catalysed by fructose-1,6-bisphosphatase II / sedoheptulose-1,7-bisphosphatase: glpX (SD421_01935).

UDP-MurNAc biosynthesis, Fru-6P => UDP-MurNAc (module M00995, complete in this genome)
(1) D-Fructose 6-phosphate <=> D-Glucosamine 6-phosphate. L-Glutamine + D-Fructose 6-phosphate <=> L-Glutamate + D-Glucosamine 6-phosphate (R00768, EC 2.6.1.16). Catalysed by glutamine---fructose-6-phosphate transaminase (isomerizing): glmS (SD421_13390).
(2) D-Glucosamine 6-phosphate <=> alpha-D-Glucosamine 1-phosphate. alpha-D-Glucosamine 1-phosphate <=> D-Glucosamine 6-phosphate (R02060, EC 5.4.2.10). Catalysed by phosphoglucosamine mutase: glmM (SD421_06110).
(3) alpha-D-Glucosamine 1-phosphate <=> N-Acetyl-alpha-D-glucosamine 1-phosphate. Acetyl-CoA + alpha-D-Glucosamine 1-phosphate <=> CoA + N-Acetyl-alpha-D-glucosamine 1-phosphate (R05332, EC 2.3.1.157). Catalysed by bifunctional UDP-N-acetylglucosamine pyrophosphorylase / glucosamine-1-phosphate N-acetyltransferase: glmU (SD421_07975).
(4) N-Acetyl-alpha-D-glucosamine 1-phosphate <=> UDP-N-acetyl-alpha-D-glucosamine. UTP + N-Acetyl-alpha-D-glucosamine 1-phosphate <=> Diphosphate + UDP-N-acetyl-alpha-D-glucosamine (R00416, EC 2.7.7.23). Catalysed by bifunctional UDP-N-acetylglucosamine pyrophosphorylase / glucosamine-1-phosphate N-acetyltransferase: glmU.
(5) UDP-N-acetyl-alpha-D-glucosamine <=> UDP-N-acetyl-3-(1-carboxyvinyl)-D-glucosamine. Phosphoenolpyruvate + UDP-N-acetyl-alpha-D-glucosamine <=> UDP-N-acetyl-3-(1-carboxyvinyl)-D-glucosamine + Orthophosphate (R00660, EC 2.5.1.7). Catalysed by UDP-N-acetylglucosamine 1-carboxyvinyltransferase: murA (SD421_03355).
(6) UDP-N-acetyl-3-(1-carboxyvinyl)-D-glucosamine <=> UDP-N-acetylmuramate. UDP-N-acetylmuramate + NAD+ <=> UDP-N-acetyl-3-(1-carboxyvinyl)-D-glucosamine + NADH + H+ (R03191, EC 1.3.1.98). Catalysed by UDP-N-acetylmuramate dehydrogenase: murB (SD421_13915). Alternatively: UDP-N-acetylmuramate + NADP+ <=> UDP-N-acetyl-3-(1-carboxyvinyl)-D-glucosamine + NADPH + H+ (R03192, EC 1.3.1.98). Catalysed by UDP-N-acetylmuramate dehydrogenase: murB.

Citrate cycle, second carbon oxidation, 2-oxoglutarate => oxaloacetate (module M00011, complete in this genome)
(1) 2-Oxoglutarate + Enzyme N6-(lipoyl)lysine => [Dihydrolipoyllysine-residue succinyltransferase] S-succinyldihydrolipoyllysine. 2-Oxoglutarate + Thiamin diphosphate <=> 3-Carboxy-1-hydroxypropyl-ThPP + CO2 (R00621, EC 1.2.4.2). Catalysed by 2-oxoglutarate dehydrogenase E1 component: SD421_08975. Then: 3-Carboxy-1-hydroxypropyl-ThPP + Enzyme N6-(lipoyl)lysine <=> [Dihydrolipoyllysine-residue succinyltransferase] S-succinyldihydrolipoyllysine + Thiamin diphosphate (R03316, EC 1.2.4.2). Catalysed by 2-oxoglutarate dehydrogenase E1 component: SD421_08975. Alternatively: 2-Oxoglutarate + Enzyme N6-(lipoyl)lysine <=> [Dihydrolipoyllysine-residue succinyltransferase] S-succinyldihydrolipoyllysine + CO2 (R01700, EC 1.2.4.2). Catalysed by 2-oxoglutarate dehydrogenase E1 component: SD421_08975.
(2) [Dihydrolipoyllysine-residue succinyltransferase] S-succinyldihydrolipoyllysine => Succinyl-CoA + Enzyme N6-(dihydrolipoyl)lysine. Succinyl-CoA + Enzyme N6-(dihydrolipoyl)lysine <=> CoA + [Dihydrolipoyllysine-residue succinyltransferase] S-succinyldihydrolipoyllysine (R02570, EC 2.3.1.61). Catalysed by 2-oxoglutarate dehydrogenase E2 component (dihydrolipoamide succinyltransferase): odhB (SD421_08970).
(3) Enzyme N6-(dihydrolipoyl)lysine <=> Enzyme N6-(lipoyl)lysine. Enzyme N6-(dihydrolipoyl)lysine + NAD+ <=> Enzyme N6-(lipoyl)lysine + NADH + H+ (R07618, EC 1.8.1.4). Catalysed by dihydrolipoyl dehydrogenase: lpdA (SD421_08965), lpdA (SD421_10755).
* Alternative to steps 1-2: 2-Oxoglutarate <=> Succinyl-CoA. 2 Reduced ferredoxin + Succinyl-CoA + CO2 + 2 H+ <=> 2 Oxidized ferredoxin + 2-Oxoglutarate + CoA (R01197, EC 1.2.7.11, 1.2.7.3). Catalysed by 2-oxoglutarate/2-oxoacid ferredoxin oxidoreductase subunit alpha: SD421_09975; 2-oxoglutarate/2-oxoacid ferredoxin oxidoreductase subunit beta: SD421_09980.
(4) Succinyl-CoA <=> Succinate. ATP + Succinate + CoA <=> ADP + Orthophosphate + Succinyl-CoA (R00405, EC 6.2.1.5). Catalysed by succinyl-CoA synthetase alpha subunit: sucD (SD421_08980); succinyl-CoA synthetase beta subunit: sucC (SD421_02160).
(5) Succinate <=> Fumarate. Quinone + Succinate <=> Hydroquinone + Fumarate (R02164, EC 1.3.5.1). Catalysed by succinate dehydrogenase flavoprotein subunit: sdhA (SD421_09895); succinate dehydrogenase cytochrome b subunit: sdhC (SD421_09885); succinate dehydrogenase membrane anchor subunit: sdhD (SD421_09890).
(6) Fumarate <=> (S)-Malate. (S)-Malate <=> Fumarate + H2O (R01082, EC 4.2.1.2). Catalysed by fumarate hydratase, class II: fumC (SD421_15630).
(7) (S)-Malate <=> Oxaloacetate. (S)-Malate + NAD+ <=> Oxaloacetate + NADH + H+ (R00342, EC 1.1.1.37). Catalysed by malate dehydrogenase: mdh (SD421_08990).

Threonine biosynthesis, aspartate => homoserine => threonine (module M00018, complete in this genome)
(1) L-Aspartate <=> 4-Phospho-L-aspartate. Reaction R00480 (SD421_04375), as in step 1 of module M00016.
(2) 4-Phospho-L-aspartate <=> L-Aspartate 4-semialdehyde. Reaction R02291 (SD421_09615), as in step 2 of module M00016.
(3) L-Aspartate 4-semialdehyde <=> L-Homoserine. L-Homoserine + NAD+ <=> L-Aspartate 4-semialdehyde + NADH + H+ (R01773, EC 1.1.1.3). Catalysed by homoserine dehydrogenase: SD421_01945. Alternatively: L-Homoserine + NADP+ <=> L-Aspartate 4-semialdehyde + NADPH + H+ (R01775, EC 1.1.1.3). Catalysed by homoserine dehydrogenase: SD421_01945.
(4) L-Homoserine <=> O-Phospho-L-homoserine. ATP + L-Homoserine <=> ADP + O-Phospho-L-homoserine (R01771, EC 2.7.1.39). Catalysed by homoserine kinase type II: thrB (SD421_14150).
(5) O-Phospho-L-homoserine <=> L-Threonine. O-Phospho-L-homoserine + H2O <=> L-Threonine + Orthophosphate (R01466, EC 4.2.3.1). Catalysed by threonine synthase: thrC (SD421_13000).

Pyrimidine deoxyribonucleotide biosynthesis, UDP => dTTP (module M00938, complete in this genome)
(1) UDP <=> dUDP. Reaction R02018 (SD421_03875, SD421_03895), as in step 7 of module M00053.
(2) dUDP <=> dUTP. Reaction R02331 (ndk), as in step 8 of module M00053.
(3) dUTP <=> dUMP. dUTP + H2O <=> dUMP + Diphosphate (R02100, EC 3.6.1.23). Catalysed by dUTP diphosphatase: dut (SD421_15995).
(4) dUMP <=> dTMP. dUMP + 5,10-Methylenetetrahydrofolate <=> Dihydrofolate + dTMP (R02101, EC 2.1.1.45). Catalysed by thymidylate synthase: thyA (SD421_11850).
(5) dTMP <=> dTDP. ATP + dTMP <=> ADP + dTDP (R02094, EC 2.7.4.9). Catalysed by dTMP kinase: tmk (SD421_10720).
(6) dTDP <=> dTTP. ATP + dTDP <=> ADP + dTTP (R02093, EC 2.7.4.6). Catalysed by nucleoside-diphosphate kinase: ndk.

Adenine ribonucleotide degradation, AMP => Urate (module M00958, complete in this genome)
(1) AMP <=> IMP. Reaction R00181.
(2) IMP <=> Inosine. IMP + H2O <=> Inosine + Orthophosphate (R01126, EC 3.1.3.5). Catalysed by 5'/3'-nucleotidase: surE (SD421_14730).
(3) From the substrate of step 1: AMP <=> Adenosine. AMP + H2O <=> Adenosine + Orthophosphate (R00183, EC 3.1.3.5). Catalysed by 5'/3'-nucleotidase: surE.
(4) Adenosine <=> Inosine. Adenosine + H2O <=> Inosine + Ammonia (R01560, EC 3.5.4.4). Catalysed by purine-nucleoside/S-methyl-5'-thioadenosine phosphorylase / adenosine deaminase: pgeF (SD421_02040).
(5) Inosine <=> Hypoxanthine. Inosine + Orthophosphate <=> Hypoxanthine + alpha-D-Ribose 1-phosphate (R01863, EC 2.4.2.1). Catalysed by purine-nucleoside/S-methyl-5'-thioadenosine phosphorylase / adenosine deaminase: pgeF.
(6) Hypoxanthine <=> Xanthine. Hypoxanthine + NAD+ + H2O <=> Xanthine + NADH + H+ (R01768, EC 1.17.1.4). Catalysed by xanthine dehydrogenase YagR molybdenum-binding subunit: SD421_15175; xanthine dehydrogenase YagS FAD-binding subunit: SD421_15170; xanthine dehydrogenase YagT iron-sulfur-binding subunit: SD421_15165.
(7) Xanthine <=> Urate. Xanthine + NAD+ + H2O <=> Urate + NADH + H+ (R02103, EC 1.17.1.4). Catalysed by xanthine dehydrogenase YagR molybdenum-binding subunit: SD421_15175; xanthine dehydrogenase YagS FAD-binding subunit: SD421_15170; xanthine dehydrogenase YagT iron-sulfur-binding subunit: SD421_15165.

Shikimate pathway, phosphoenolpyruvate + erythrose-4P => chorismate (module M00022, complete in this genome)
(1) Phosphoenolpyruvate + D-Erythrose 4-phosphate <=> 2-Dehydro-3-deoxy-D-arabino-heptonate 7-phosphate. Phosphoenolpyruvate + D-Erythrose 4-phosphate + H2O <=> 2-Dehydro-3-deoxy-D-arabino-heptonate 7-phosphate + Orthophosphate (R01826, EC 2.5.1.54). Catalysed by 3-deoxy-7-phosphoheptulonate synthase: SD421_08350.
